# Biosynthesis of amino acids - Bartonella quintana RM-11
KEGG pathway bqr01230
Organism: Bartonella quintana RM-11 (Prokaryotes > Bacteria > Alphaproteobacteria > Bartonella)
Genes are placed on KEGG's reference pathway by orthology. The organism may not use every step.
Class: Pathway map

This map presents a modular architecture of the biosynthesis pathways of twenty amino acids, which may be viewed as consisting of the core part and its extensions. The core part is the KEGG module for conversion of three-carbon compounds from glyceraldehyde-3P to pyruvate, together with the pathways around serine and glycine. This KEGG module is the most conserved one in the KEGG MODULE database and is found in almost all the completely sequenced genomes. The extensions are the pathways containing the reaction modules RM001, RM033, RM032, and RM002 for biosynthesis of branched-chain amino acids (left) and basic amino acids (bottom), and the pathways for biosynthesis of histidine and aromatic amino acids (top right). It is interesting to note that the so-called essential amino acids that cannot be synthesized in human and other organisms generally appear in these extensions. Furthermore, the bottom extension of basic amino acids appears to be most divergent containing multiple pathways for lysine biosynthesis and multiple gene sets for arginine biosynthesis.

Lysine biosynthesis, succinyl-DAP pathway, aspartate => lysine (module M00016, complete in this genome):
(1) L-Aspartate => 4-Phospho-L-aspartate. ATP + L-Aspartate <=> ADP + 4-Phospho-L-aspartate (R00480, EC 2.7.2.4). Catalysed by aspartate kinase: RM11_0286.
(2) 4-Phospho-L-aspartate => L-Aspartate 4-semialdehyde. L-Aspartate 4-semialdehyde + Orthophosphate + NADP+ <=> 4-Phospho-L-aspartate + NADPH + H+ (R02291, EC 1.2.1.11). Catalysed by aspartate-semialdehyde dehydrogenase: RM11_0952.
(3) L-Aspartate 4-semialdehyde => (2S,4S)-4-Hydroxy-2,3,4,5-tetrahydrodipicolinate. L-Aspartate 4-semialdehyde + Pyruvate <=> (2S,4S)-4-Hydroxy-2,3,4,5-tetrahydrodipicolinate + H2O (R10147, EC 4.3.3.7). Catalysed by 4-hydroxy-tetrahydrodipicolinate synthase: RM11_0402.
(4) (2S,4S)-4-Hydroxy-2,3,4,5-tetrahydrodipicolinate => 2,3,4,5-Tetrahydrodipicolinate. 2,3,4,5-Tetrahydrodipicolinate + NAD+ + H2O <=> (2S,4S)-4-Hydroxy-2,3,4,5-tetrahydrodipicolinate + NADH + H+ (R04198, EC 1.17.1.8). Catalysed by 4-hydroxy-tetrahydrodipicolinate reductase: RM11_0923. Alternatively: 2,3,4,5-Tetrahydrodipicolinate + NADP+ + H2O <=> (2S,4S)-4-Hydroxy-2,3,4,5-tetrahydrodipicolinate + NADPH + H+ (R04199, EC 1.17.1.8). Catalysed by 4-hydroxy-tetrahydrodipicolinate reductase: RM11_0923.
(5) 2,3,4,5-Tetrahydrodipicolinate => N-Succinyl-2-L-amino-6-oxoheptanedioate. Succinyl-CoA + 2,3,4,5-Tetrahydrodipicolinate + H2O <=> CoA + N-Succinyl-2-L-amino-6-oxoheptanedioate (R04365, EC 2.3.1.117). Catalysed by 2,3,4,5-tetrahydropyridine-2,6-dicarboxylate N-succinyltransferase: RM11_0062.
(6) N-Succinyl-2-L-amino-6-oxoheptanedioate => N-Succinyl-LL-2,6-diaminoheptanedioate. N-Succinyl-LL-2,6-diaminoheptanedioate + 2-Oxoglutarate <=> N-Succinyl-2-L-amino-6-oxoheptanedioate + L-Glutamate (R04475, EC 2.6.1.17). Catalysed by acetylornithine/N-succinyldiaminopimelate aminotransferase: RM11_0096.
(7) N-Succinyl-LL-2,6-diaminoheptanedioate => LL-2,6-Diaminoheptanedioate. N-Succinyl-LL-2,6-diaminoheptanedioate + H2O <=> Succinate + LL-2,6-Diaminoheptanedioate (R02734, EC 3.5.1.18). Catalysed by succinyl-diaminopimelate desuccinylase: RM11_0044.
(8) LL-2,6-Diaminoheptanedioate <=> meso-2,6-Diaminoheptanedioate (R02735, EC 5.1.1.7). Catalysed by diaminopimelate epimerase: RM11_1243.
(9) meso-2,6-Diaminoheptanedioate => L-Lysine. meso-2,6-Diaminoheptanedioate <=> L-Lysine + CO2 (R00451, EC 4.1.1.20). Catalysed by diaminopimelate decarboxylase: RM11_1202.

Shikimate pathway, phosphoenolpyruvate + erythrose-4P => chorismate (module M00022, complete in this genome):
(1) Phosphoenolpyruvate + D-Erythrose 4-phosphate => 2-Dehydro-3-deoxy-D-arabino-heptonate 7-phosphate. Phosphoenolpyruvate + D-Erythrose 4-phosphate + H2O <=> 2-Dehydro-3-deoxy-D-arabino-heptonate 7-phosphate + Orthophosphate (R01826, EC 2.5.1.54). Catalysed by 3-deoxy-7-phosphoheptulonate synthase: RM11_0642.
(2) 2-Dehydro-3-deoxy-D-arabino-heptonate 7-phosphate => 3-Dehydroquinate. 2-Dehydro-3-deoxy-D-arabino-heptonate 7-phosphate <=> 3-Dehydroquinate + Orthophosphate (R03083, EC 4.2.3.4). Catalysed by 3-dehydroquinate synthase: RM11_1223.
(3) 3-Dehydroquinate => 3-Dehydroshikimate. 3-Dehydroquinate <=> 3-Dehydroshikimate + H2O (R03084, EC 4.2.1.10). Catalysed by 3-dehydroquinate dehydratase II: RM11_0107.
(4) 3-Dehydroshikimate => Shikimate. Shikimate + NADP+ <=> 3-Dehydroshikimate + NADPH + H+ (R02413, EC 1.1.1.25). Catalysed by shikimate dehydrogenase: RM11_0003.
(5) Shikimate => Shikimate 3-phosphate. ATP + Shikimate <=> ADP + Shikimate 3-phosphate (R02412, EC 2.7.1.71). Catalysed by shikimate kinase: RM11_1222.
(6) Shikimate 3-phosphate => 5-O-(1-Carboxyvinyl)-3-phosphoshikimate. Phosphoenolpyruvate + Shikimate 3-phosphate <=> Orthophosphate + 5-O-(1-Carboxyvinyl)-3-phosphoshikimate (R03460, EC 2.5.1.19). Catalysed by 3-phosphoshikimate 1-carboxyvinyltransferase: RM11_0084.
(7) 5-O-(1-Carboxyvinyl)-3-phosphoshikimate => Chorismate. 5-O-(1-Carboxyvinyl)-3-phosphoshikimate <=> Chorismate + Orthophosphate (R01714, EC 4.2.3.5). Catalysed by chorismate synthase: RM11_0337.

Glycolysis, core module involving three-carbon compounds (module M00002, complete in this genome):
(1) Glycerone phosphate <=> D-Glyceraldehyde 3-phosphate. D-Glyceraldehyde 3-phosphate <=> Glycerone phosphate (R01015, EC 5.3.1.1). Catalysed by triosephosphate isomerase (TIM): RM11_0468.
(2) D-Glyceraldehyde 3-phosphate <=> 3-Phospho-D-glyceroyl phosphate. D-Glyceraldehyde 3-phosphate + Orthophosphate + NAD+ <=> 3-Phospho-D-glyceroyl phosphate + NADH + H+ (R01061, EC 1.2.1.12). Catalysed by glyceraldehyde 3-phosphate dehydrogenase (phosphorylating): RM11_1102.
(3) 3-Phospho-D-glyceroyl phosphate <=> 3-Phospho-D-glycerate. ATP + 3-Phospho-D-glycerate <=> ADP + 3-Phospho-D-glyceroyl phosphate (R01512, EC 2.7.2.3). Catalysed by phosphoglycerate kinase: RM11_1101.
(4) 3-Phospho-D-glycerate <=> 2-Phospho-D-glycerate. 2-Phospho-D-glycerate <=> 3-Phospho-D-glycerate (R01518, EC 5.4.2.11). Catalysed by 2,3-bisphosphoglycerate-dependent phosphoglycerate mutase: RM11_0924.
(5) 2-Phospho-D-glycerate <=> Phosphoenolpyruvate. 2-Phospho-D-glycerate <=> Phosphoenolpyruvate + H2O (R00658, EC 4.2.1.11). Catalysed by enolase 1/2/3: RM11_0472.
(6) Phosphoenolpyruvate => Pyruvate. ATP + Pyruvate <=> ADP + Phosphoenolpyruvate (R00200, EC 2.7.1.40). Catalysed by pyruvate kinase: RM11_1107.

Ornithine biosynthesis, glutamate => ornithine (module M00028, complete in this genome):
(1) L-Glutamate => N-Acetyl-L-glutamate. Acetyl-CoA + L-Glutamate <=> CoA + N-Acetyl-L-glutamate (R00259, EC 2.3.1.1). Catalysed by glutamate N-acetyltransferase / amino-acid N-acetyltransferase: RM11_0178.
(2) N-Acetyl-L-glutamate => N-Acetyl-L-glutamate 5-phosphate. ATP + N-Acetyl-L-glutamate <=> ADP + N-Acetyl-L-glutamate 5-phosphate (R02649, EC 2.7.2.8). Catalysed by acetylglutamate kinase: RM11_0059.
(3) N-Acetyl-L-glutamate 5-phosphate => N-Acetyl-L-glutamate 5-semialdehyde. N-Acetyl-L-glutamate 5-semialdehyde + Orthophosphate + NADP+ <=> N-Acetyl-L-glutamate 5-phosphate + NADPH + H+ (R03443, EC 1.2.1.38). Catalysed by N-acetyl-gamma-glutamyl-phosphate reductase: RM11_0517.
(4) N-Acetyl-L-glutamate 5-semialdehyde => N-Acetylornithine. N-Acetylornithine + 2-Oxoglutarate <=> N-Acetyl-L-glutamate 5-semialdehyde + L-Glutamate (R02283, EC 2.6.1.11). Catalysed by acetylornithine/N-succinyldiaminopimelate aminotransferase: RM11_0096.
(5) N-Acetylornithine => L-Ornithine. N-Acetylornithine + L-Glutamate <=> L-Ornithine + N-Acetyl-L-glutamate (R02282, EC 2.3.1.35). Catalysed by glutamate N-acetyltransferase / amino-acid N-acetyltransferase: RM11_0178.

Pentose phosphate pathway, non-oxidative phase, fructose-6P => ribose-5P (module M00007, complete in this genome):
(1) D-Fructose 6-phosphate + D-Glyceraldehyde 3-phosphate <=> D-Erythrose 4-phosphate + D-Xylulose 5-phosphate (R01067, EC 2.2.1.1). Catalysed by transketolase: RM11_1103.
(2) D-Erythrose 4-phosphate + D-Fructose 6-phosphate <=> Sedoheptulose 7-phosphate + D-Glyceraldehyde 3-phosphate. Sedoheptulose 7-phosphate + D-Glyceraldehyde 3-phosphate <=> D-Erythrose 4-phosphate + D-Fructose 6-phosphate (R08575, EC 2.2.1.2). Catalysed by transaldolase: RM11_1130.
(3) Sedoheptulose 7-phosphate + D-Glyceraldehyde 3-phosphate <=> D-Ribose 5-phosphate + D-Xylulose 5-phosphate (R01641, EC 2.2.1.1). Catalysed by transketolase: RM11_1103.
(4) D-Xylulose 5-phosphate <=> D-Ribulose 5-phosphate. D-Ribulose 5-phosphate <=> D-Xylulose 5-phosphate (R01529, EC 5.1.3.1). Catalysed by ribulose-phosphate 3-epimerase: RM11_0705.
(5) D-Ribulose 5-phosphate <=> D-Ribose 5-phosphate. D-Ribose 5-phosphate <=> D-Ribulose 5-phosphate (R01056, EC 5.3.1.6). Catalysed by ribose 5-phosphate isomerase A: RM11_0645.

Citrate cycle, first carbon oxidation, oxaloacetate => 2-oxoglutarate (module M00010, complete in this genome):
(1) Oxaloacetate + Acetyl-CoA => Citrate. Citrate + CoA <=> Acetyl-CoA + H2O + Oxaloacetate (R00351, EC 2.3.3.1). Catalysed by citrate synthase: RM11_0648.
(2) Citrate => Isocitrate. Citrate <=> cis-Aconitate + H2O (R01325, EC 4.2.1.3). Catalysed by aconitate hydratase: RM11_0102. Then: Isocitrate <=> cis-Aconitate + H2O (R01900, EC 4.2.1.3). Catalysed by aconitate hydratase: RM11_0102. Alternatively: Citrate <=> Isocitrate (R01324, EC 4.2.1.3). Catalysed by aconitate hydratase: RM11_0102.
(3) Isocitrate => 2-Oxoglutarate. Isocitrate + NADP+ <=> Oxalosuccinate + NADPH + H+ (R01899, EC 1.1.1.42). Catalysed by isocitrate dehydrogenase: RM11_0739. Then: Oxalosuccinate <=> 2-Oxoglutarate + CO2 (R00268, EC 1.1.1.42). Catalysed by isocitrate dehydrogenase: RM11_0739. Alternatively: Isocitrate + NADP+ <=> 2-Oxoglutarate + CO2 + NADPH + H+ (R00267, EC 1.1.1.42). Catalysed by isocitrate dehydrogenase: RM11_0739.

Proline biosynthesis, glutamate => proline (module M00015, complete in this genome):
(1) L-Glutamate => L-Glutamyl 5-phosphate. ATP + L-Glutamate <=> ADP + L-Glutamyl 5-phosphate (R00239, EC 2.7.2.11). Catalysed by glutamate 5-kinase: RM11_0138.
(2) L-Glutamyl 5-phosphate => L-Glutamate 5-semialdehyde. L-Glutamate 5-semialdehyde + Orthophosphate + NADP+ <=> L-Glutamyl 5-phosphate + NADPH + H+ (R03313, EC 1.2.1.41). Catalysed by glutamate-5-semialdehyde dehydrogenase: RM11_0139.
(3) L-Glutamate 5-semialdehyde => (S)-1-Pyrroline-5-carboxylate. L-Glutamate 5-semialdehyde <=> (S)-1-Pyrroline-5-carboxylate + H2O (R03314). Non-enzymatic.
(4) (S)-1-Pyrroline-5-carboxylate => L-Proline. L-Proline + NADP+ <=> (S)-1-Pyrroline-5-carboxylate + NADPH + H+ (R01251, EC 1.5.1.2). Catalysed by pyrroline-5-carboxylate reductase: RM11_0914.

Valine/isoleucine biosynthesis, pyruvate => valine / 2-oxobutanoate => isoleucine (module M00019, partly present):
(1) Pyruvate => (S)-2-Acetolactate. Reaction R00226. No gene is listed for this step.
(2) (S)-2-Acetolactate <=> 3-Hydroxy-3-methyl-2-oxobutanoic acid (R05071, EC 1.1.1.86). Catalysed by ketol-acid reductoisomerase: RM11_0813.
(3) 3-Hydroxy-3-methyl-2-oxobutanoic acid => (R)-2,3-Dihydroxy-3-methylbutanoate. (R)-2,3-Dihydroxy-3-methylbutanoate + NADP+ <=> 3-Hydroxy-3-methyl-2-oxobutanoic acid + NADPH + H+ (R04440, EC 1.1.1.86). Catalysed by ketol-acid reductoisomerase: RM11_0813.
- Alternative to steps 2-3: (S)-2-Acetolactate => (R)-2,3-Dihydroxy-3-methylbutanoate. (R)-2,3-Dihydroxy-3-methylbutanoate + NADP+ <=> (S)-2-Acetolactate + NADPH + H+ (R04439, EC 1.1.1.86). Catalysed by ketol-acid reductoisomerase: RM11_0813.
(4) (R)-2,3-Dihydroxy-3-methylbutanoate => 3-Methyl-2-oxobutanoic acid. Reaction R04441. No gene is listed for this step.
(5) 3-Methyl-2-oxobutanoic acid <=> L-Valine. L-Valine + 2-Oxoglutarate <=> 3-Methyl-2-oxobutanoic acid + L-Glutamate (R01214, EC 2.6.1.42). Catalysed by branched-chain amino acid aminotransferase: RM11_0733.
(6) New starting compound: 2-Oxobutanoate => (S)-2-Aceto-2-hydroxybutanoate. Reaction R08648. No gene is listed for this step.
(7) (S)-2-Aceto-2-hydroxybutanoate <=> (R)-3-Hydroxy-3-methyl-2-oxopentanoate (R05069, EC 1.1.1.86). Catalysed by ketol-acid reductoisomerase: RM11_0813.
(8) (R)-3-Hydroxy-3-methyl-2-oxopentanoate => (R)-2,3-Dihydroxy-3-methylpentanoate. (R)-2,3-Dihydroxy-3-methylpentanoate + NADP+ <=> (R)-3-Hydroxy-3-methyl-2-oxopentanoate + NADPH + H+ (R05068, EC 1.1.1.86). Catalysed by ketol-acid reductoisomerase: RM11_0813.
(9) (R)-2,3-Dihydroxy-3-methylpentanoate => (S)-3-Methyl-2-oxopentanoic acid. Reaction R05070. No gene is listed for this step.
(10) (S)-3-Methyl-2-oxopentanoic acid <=> L-Isoleucine. L-Isoleucine + 2-Oxoglutarate <=> (S)-3-Methyl-2-oxopentanoic acid + L-Glutamate (R02199, EC 2.6.1.42). Catalysed by branched-chain amino acid aminotransferase: RM11_0733.

Tyrosine biosynthesis, chorismate => arogenate => tyrosine (module M00040, partly present):
(1) Chorismate <=> Prephenate (R01715, EC 5.4.99.5). Catalysed by chorismate mutase: RM11_1189.
(2) Prephenate => L-Arogenate. Reaction R01731. No gene is listed for this step.
(3) L-Arogenate => L-Tyrosine. L-Arogenate + NAD+ <=> L-Tyrosine + CO2 + NADH + H+ (R00732, EC 1.3.1.43). Catalysed by cyclohexadieny/prephenate dehydrogenase: RM11_1208.

Further reactions:
- L-Methionine => S-Adenosyl-L-methionine. Orthophosphate + Diphosphate + S-Adenosyl-L-methionine <=> ATP + L-Methionine + H2O (R00177, EC 2.5.1.6). Catalysed by S-adenosylmethionine synthetase: RM11_0197.
- Carbamoyl phosphate + L-Ornithine => L-Citrulline. Carbamoyl phosphate + L-Ornithine <=> Orthophosphate + L-Citrulline (R01398, EC 2.1.3.3). Catalysed by ornithine carbamoyltransferase: RM11_0095.
- D-Fructose 1,6-bisphosphate <=> D-Glyceraldehyde 3-phosphate. D-Fructose 1,6-bisphosphate <=> Glycerone phosphate + D-Glyceraldehyde 3-phosphate (R01068, EC 4.1.2.13). Catalysed by fructose-bisphosphate aldolase, class I: RM11_1100.
- 3-Phosphonooxypyruvate <=> O-Phospho-L-serine. O-Phospho-L-serine + 2-Oxoglutarate <=> 3-Phosphonooxypyruvate + L-Glutamate (R04173, EC 2.6.1.52). Catalysed by phosphoserine aminotransferase: RM11_0258.
- Phenylpyruvate => L-Phenylalanine. L-Phenylalanine + 2-Oxoglutarate <=> Phenylpyruvate + L-Glutamate (R00694, EC 2.6.1.1). Catalysed by aspartate aminotransferase: RM11_0874.
- Prephenate => 3-(4-Hydroxyphenyl)pyruvate. Prephenate + NAD+ <=> 3-(4-Hydroxyphenyl)pyruvate + CO2 + NADH + H+ (R01728, EC 1.3.1.12). Catalysed by cyclohexadieny/prephenate dehydrogenase: RM11_1208.
- 3-(4-Hydroxyphenyl)pyruvate => L-Tyrosine. L-Tyrosine + 2-Oxoglutarate <=> 3-(4-Hydroxyphenyl)pyruvate + L-Glutamate (R00734, EC 2.6.1.1). Catalysed by aspartate aminotransferase: RM11_0874.
- D-Ribose 5-phosphate => 5-Phospho-alpha-D-ribose 1-diphosphate. ATP + D-Ribose 5-phosphate <=> AMP + 5-Phospho-alpha-D-ribose 1-diphosphate (R01049, EC 2.7.6.1). Catalysed by ribose-phosphate pyrophosphokinase: RM11_0318.
- L-Aspartate <=> Oxaloacetate. L-Aspartate + 2-Oxoglutarate <=> Oxaloacetate + L-Glutamate (R00355, EC 2.6.1.1). Catalysed by aspartate aminotransferase: RM11_0874.
- L-Glutamate => L-Glutamine. ATP + L-Glutamate + Ammonia <=> ADP + Orthophosphate + L-Glutamine (R00253, EC 6.3.1.2). Catalysed by glutamine synthetase: RM11_0270, RM11_0751.
- Glycine <=> L-Serine. 5,10-Methylenetetrahydrofolate + Glycine + H2O <=> Tetrahydrofolate + L-Serine (R00945, EC 2.1.2.1). Catalysed by glycine hydroxymethyltransferase: RM11_0518.
- L-Serine => Pyruvate. L-Serine <=> Pyruvate + Ammonia (R00220, EC 4.3.1.17). Catalysed by L-serine dehydratase: RM11_0672.
- (S)-1-Pyrroline-5-carboxylate => L-Proline. L-Proline + NAD+ <=> (S)-1-Pyrroline-5-carboxylate + NADH + H+ (R01248, EC 1.5.1.2). Catalysed by pyrroline-5-carboxylate reductase: RM11_0914.
- L-Leucine <=> 4-Methyl-2-oxopentanoate. L-Leucine + 2-Oxoglutarate <=> 4-Methyl-2-oxopentanoate + L-Glutamate (R01090, EC 2.6.1.42). Catalysed by branched-chain amino acid aminotransferase: RM11_0733.

Modules complete in this genome:
- Shikimate pathway, phosphoenolpyruvate + erythrose-4P => chorismate (M00022)
- Ornithine biosynthesis, glutamate => ornithine (M00028)
- Citrate cycle, first carbon oxidation, oxaloacetate => 2-oxoglutarate (M00010)
- Glycolysis, core module involving three-carbon compounds (M00002)
- PRPP biosynthesis, ribose-5P => PRPP (M00005)
- Pentose phosphate pathway, non-oxidative phase, fructose-6P => ribose-5P (M00007)
- Proline biosynthesis, glutamate => proline (M00015)
- Lysine biosynthesis, succinyl-DAP pathway, aspartate => lysine (M00016)
